One subsystem of AGORA2 Bifidobacterium breve UCC2003 NCIMB8807, a genome-scale metabolic model of Bifidobacterium breve UCC2003 NCIMB8807, version 2.01: 11 reactions and 9 genes.

1. adenylsuccinate lyase, EC 4.3.2.2
   N6-(1,2-Dicarboxyethyl)-AMP <-> AMP + Fumarate  (cytosol)
   Genes: 326426.7.peg.1492

2. adenylosuccinate lyase, EC 4.3.2.2
   (S)-2-[5-Amino-1-(5-phospho-D-ribosyl)imidazole-4-carboxamido]succinate <-> 5-Amino-1-(5-Phospho-D-ribosyl)imidazole-4-carboxamide + Fumarate  (cytosol)
   Genes: 326426.7.peg.1492

3. Phosphoribosylaminoimidazolecarboxamide Formyltransferase, EC 2.1.2.3
   10-Formyltetrahydrofolate + 5-Amino-1-(5-Phospho-D-ribosyl)imidazole-4-carboxamide <-> 5-Formamido-1-(5-phospho-D-ribosyl)imidazole-4-carboxamide + 5,6,7,8-Tetrahydrofolate  (cytosol)
   Genes: 326426.4.1095_12.peg

4. IMP Cyclohydrolase, EC 2.1.2.3, 3.5.4.10
   H2O + IMP <-> 5-Formamido-1-(5-phospho-D-ribosyl)imidazole-4-carboxamide  (cytosol)
   Genes: 326426.4.1095_12.peg

5. Glutamine Phosphoribosyldiphosphate Amidotransferase, EC 2.4.2.14
   L-glutamine + H2O + 5-Phospho-alpha-D-ribose 1-diphosphate -> L-glutamate + Diphosphate + 5-Phospho-beta-D-ribosylamine  (cytosol)
   Genes: 326426.4.635.peg

6. phosphoribosylglycinamide synthetase, EC 6.3.4.13
   ATP + Glycine + 5-Phospho-beta-D-ribosylamine -> ADP + N1-(5-Phospho-D-ribosyl)glycinamide + H+ + phosphate  (cytosol)
   Genes: 326426.4.633.peg

7. GAR transformylase-T, EC 2.1.2.-
   ATP + Formate + N1-(5-Phospho-D-ribosyl)glycinamide -> ADP + N2-Formyl-N1-(5-phospho-D-ribosyl)glycinamide + H+ + phosphate  (cytosol)
   Genes: 326426.7.peg.666

8. Phosphoribosylformylglycinamidine Synthase, EC 6.3.5.3
   ATP + N2-Formyl-N1-(5-phospho-D-ribosyl)glycinamide + L-glutamine + H2O -> ADP + 2-(Formamido)-N1-(5-phospho-D-ribosyl)acetamidine + L-glutamate + H+ + phosphate  (cytosol)
   Genes: 326426.4.647_5_6.peg or 326426.4.647_5_6.peg

9. phosphoribosylaminoimidazole synthase, EC 6.3.3.1
   ATP + 2-(Formamido)-N1-(5-phospho-D-ribosyl)acetamidine -> ADP + 5-amino-1-(5-phospho-D-ribosyl)imidazole + 2 H+ + phosphate  (cytosol)
   Genes: 326426.4.634_8.peg

10. Phosphoribosylaminoimidazole carboxylase, EC 4.1.1.21
   5-amino-1-(5-phospho-D-ribosyl)imidazole + ATP + Bicarbonate -> 5-amino-1-(5-phospho-D-ribosyl)imidazole-4-carboxylate + ADP + H+ + phosphate  (cytosol)
   Genes: 326426.4.617_15.peg

11. phosphoribosylaminoimidazolesuccinocarboxamide synthase, EC 6.3.2.6
   5-amino-1-(5-phospho-D-ribosyl)imidazole-4-carboxylate + L-aspartate + ATP -> (S)-2-[5-Amino-1-(5-phospho-D-ribosyl)imidazole-4-carboxamido]succinate + ADP + H+ + phosphate  (cytosol)
   Genes: 326426.4.648_10.peg

Genes: 326426.7.peg.1492, 326426.4.1095_12.peg, 326426.4.617_15.peg, 326426.7.peg.666, 326426.4.635.peg, 326426.4.633.peg, 326426.4.634_8.peg, 326426.4.648_10.peg, 326426.4.647_5_6.peg

Subsystem: Purine synthesis